A KEGG organism pathway
Organism: Pseudomonas pergaminensis (Prokaryotes > Bacteria > other Gammaproteobacteria > Pseudomonas)
Genes are placed on KEGG's reference pathway by orthology. The organism may not use every step.
Only part of this genome's gene assignments is listed here.

Reaction sequence 1
Step 1: Pyruvate => (S)-2-Acetolactate. (S)-2-Acetolactate + CO2 <=> 2 Pyruvate (R00226, EC 2.2.1.6). Catalysed by acetolactate synthase I/III small subunit: ilvN (KUA23_25485).
Step 2: (S)-2-Acetolactate <=> 3-Hydroxy-3-methyl-2-oxobutanoic acid (R05071, EC 1.1.1.86). Catalysed by ketol-acid reductoisomerase: ilvC (KUA23_25480).
Step 3: 3-Hydroxy-3-methyl-2-oxobutanoic acid => (R)-2,3-Dihydroxy-3-methylbutanoate. (R)-2,3-Dihydroxy-3-methylbutanoate + NADP+ <=> 3-Hydroxy-3-methyl-2-oxobutanoic acid + NADPH + H+ (R04440, EC 1.1.1.86). Catalysed by ketol-acid reductoisomerase: ilvC.
- Alternative to steps 2-3: (S)-2-Acetolactate => (R)-2,3-Dihydroxy-3-methylbutanoate. (R)-2,3-Dihydroxy-3-methylbutanoate + NADP+ <=> (S)-2-Acetolactate + NADPH + H+ (R04439, EC 1.1.1.86). Catalysed by ketol-acid reductoisomerase: ilvC.
Step 4: (R)-2,3-Dihydroxy-3-methylbutanoate => 3-Methyl-2-oxobutanoic acid. (R)-2,3-Dihydroxy-3-methylbutanoate <=> 3-Methyl-2-oxobutanoic acid + H2O (R04441, EC 4.2.1.9). Catalysed by dihydroxy-acid dehydratase: ilvD (KUA23_28355).
Step 5: 3-Methyl-2-oxobutanoic acid <=> L-Valine. L-Valine + 2-Oxoglutarate <=> 3-Methyl-2-oxobutanoic acid + L-Glutamate (R01214, EC 2.6.1.42). Catalysed by branched-chain amino acid aminotransferase: KUA23_19595.
Step 6: New starting compound: 2-Oxobutanoate => (S)-2-Aceto-2-hydroxybutanoate. Pyruvate + 2-Oxobutanoate <=> (S)-2-Aceto-2-hydroxybutanoate + CO2 (R08648, EC 2.2.1.6). Catalysed by acetolactate synthase I/III small subunit: ilvN.
Step 7: (S)-2-Aceto-2-hydroxybutanoate <=> (R)-3-Hydroxy-3-methyl-2-oxopentanoate (R05069, EC 1.1.1.86). Catalysed by ketol-acid reductoisomerase: ilvC.
Step 8: (R)-3-Hydroxy-3-methyl-2-oxopentanoate => (R)-2,3-Dihydroxy-3-methylpentanoate. (R)-2,3-Dihydroxy-3-methylpentanoate + NADP+ <=> (R)-3-Hydroxy-3-methyl-2-oxopentanoate + NADPH + H+ (R05068, EC 1.1.1.86). Catalysed by ketol-acid reductoisomerase: ilvC.
Step 9: (R)-2,3-Dihydroxy-3-methylpentanoate => (S)-3-Methyl-2-oxopentanoic acid. (R)-2,3-Dihydroxy-3-methylpentanoate <=> (S)-3-Methyl-2-oxopentanoic acid + H2O (R05070, EC 4.2.1.9). Catalysed by dihydroxy-acid dehydratase: ilvD.
Step 10: (S)-3-Methyl-2-oxopentanoic acid <=> L-Isoleucine. L-Isoleucine + 2-Oxoglutarate <=> (S)-3-Methyl-2-oxopentanoic acid + L-Glutamate (R02199, EC 2.6.1.42). Catalysed by branched-chain amino acid aminotransferase: KUA23_19595.

Reaction sequence 2
Step 1: Oxaloacetate + Acetyl-CoA => Citrate. Citrate + CoA <=> Acetyl-CoA + H2O + Oxaloacetate (R00351, EC 2.3.3.1, 2.3.3.5). Catalysed by citrate synthase: gltA (KUA23_09380); 2-methylcitrate synthase: prpC (KUA23_22575).
Step 2: Citrate => Isocitrate. Citrate <=> cis-Aconitate + H2O (R01325, EC 4.2.1.3). Catalysed by aconitate hydratase 2 / 2-methylisocitrate dehydratase: acnB (KUA23_16580); aconitate hydratase A / 2-methylisocitrate dehydratase: acnA (KUA23_07815). Then: Isocitrate <=> cis-Aconitate + H2O (R01900, EC 4.2.1.3). Catalysed by aconitate hydratase 2 / 2-methylisocitrate dehydratase: acnB; aconitate hydratase A / 2-methylisocitrate dehydratase: acnA. Alternatively: Citrate <=> Isocitrate (R01324, EC 4.2.1.3). Catalysed by aconitate hydratase 2 / 2-methylisocitrate dehydratase: acnB; aconitate hydratase A / 2-methylisocitrate dehydratase: acnA.
Step 3: Isocitrate => 2-Oxoglutarate. Isocitrate + NADP+ <=> Oxalosuccinate + NADPH + H+ (R01899, EC 1.1.1.42). Catalysed by isocitrate dehydrogenase: icd (KUA23_17970). Then: Oxalosuccinate <=> 2-Oxoglutarate + CO2 (R00268, EC 1.1.1.42). Catalysed by isocitrate dehydrogenase: icd. Alternatively: Isocitrate + NADP+ <=> 2-Oxoglutarate + CO2 + NADPH + H+ (R00267, EC 1.1.1.42). Catalysed by isocitrate dehydrogenase: icd.

Reaction sequence 3
Step 1: L-Glutamate => N-Acetyl-L-glutamate. Acetyl-CoA + L-Glutamate <=> CoA + N-Acetyl-L-glutamate (R00259, EC 2.3.1.1). Catalysed by glutamate N-acetyltransferase / amino-acid N-acetyltransferase: argJ (KUA23_24205); amino-acid N-acetyltransferase: argA (KUA23_28685); N-acetylglutamate synthase: KUA23_17270.
Step 2: N-Acetyl-L-glutamate => N-Acetyl-L-glutamate 5-phosphate. ATP + N-Acetyl-L-glutamate <=> ADP + N-Acetyl-L-glutamate 5-phosphate (R02649, EC 2.7.2.8). Catalysed by acetylglutamate kinase: argB (KUA23_29290).
Step 3: N-Acetyl-L-glutamate 5-phosphate => N-Acetyl-L-glutamate 5-semialdehyde. N-Acetyl-L-glutamate 5-semialdehyde + Orthophosphate + NADP+ <=> N-Acetyl-L-glutamate 5-phosphate + NADPH + H+ (R03443, EC 1.2.1.38). Catalysed by N-acetyl-gamma-glutamyl-phosphate reductase: argC (KUA23_27125).
Step 4: N-Acetyl-L-glutamate 5-semialdehyde => N-Acetylornithine. N-Acetylornithine + 2-Oxoglutarate <=> N-Acetyl-L-glutamate 5-semialdehyde + L-Glutamate (R02283, EC 2.6.1.11). Catalysed by acetylornithine/N-succinyldiaminopimelate aminotransferase: KUA23_08405, KUA23_27420.
Step 5: N-Acetylornithine => L-Ornithine. N-Acetylornithine + H2O <=> Acetate + L-Ornithine (R00669, EC 3.5.1.16). Catalysed by acetylornithine deacetylase: argE (KUA23_17290), argE (KUA23_20705), argE (KUA23_28690). Alternatively: N-Acetylornithine + L-Glutamate <=> L-Ornithine + N-Acetyl-L-glutamate (R02282, EC 2.3.1.35). Catalysed by glutamate N-acetyltransferase / amino-acid N-acetyltransferase: argJ.

Reaction sequence 4
Step 1: 3-Methyl-2-oxobutanoic acid + Acetyl-CoA => alpha-Isopropylmalate. alpha-Isopropylmalate + CoA <=> Acetyl-CoA + 3-Methyl-2-oxobutanoic acid + H2O (R01213, EC 2.3.3.13). Catalysed by 2-isopropylmalate synthase: leuA (KUA23_24770).
Step 2: alpha-Isopropylmalate => (2R,3S)-3-Isopropylmalate. alpha-Isopropylmalate <=> 2-Isopropylmaleate + H2O (R03968, EC 4.2.1.33). Catalysed by 3-isopropylmalate/(R)-2-methylmalate dehydratase large subunit: leuC (KUA23_09945), leuC (KUA23_20345); 3-isopropylmalate/(R)-2-methylmalate dehydratase small subunit: leuD (KUA23_09950), leuD (KUA23_20340). Then: (2R,3S)-3-Isopropylmalate <=> 2-Isopropylmaleate + H2O (R04001, EC 4.2.1.33). Catalysed by 3-isopropylmalate/(R)-2-methylmalate dehydratase large subunit: leuC; 3-isopropylmalate/(R)-2-methylmalate dehydratase small subunit: leuD.
Step 3: (2R,3S)-3-Isopropylmalate => 4-Methyl-2-oxopentanoate. (2R,3S)-3-Isopropylmalate + NAD+ <=> (2S)-2-Isopropyl-3-oxosuccinate + NADH + H+ (R04426, EC 1.1.1.85). Catalysed by 3-isopropylmalate dehydrogenase: leuB (KUA23_20330). Then: 4-Methyl-2-oxopentanoate + CO2 <=> (2S)-2-Isopropyl-3-oxosuccinate (R01652). Non-enzymatic.

Reaction sequence 5 (genes listed for only part of it)
Step 1: L-Aspartate => 4-Phospho-L-aspartate. ATP + L-Aspartate <=> ADP + 4-Phospho-L-aspartate (R00480, EC 2.7.2.4). Catalysed by aspartate kinase: KUA23_23220.
Step 2: 4-Phospho-L-aspartate => L-Aspartate 4-semialdehyde. L-Aspartate 4-semialdehyde + Orthophosphate + NADP+ <=> 4-Phospho-L-aspartate + NADPH + H+ (R02291, EC 1.2.1.11). Catalysed by aspartate-semialdehyde dehydrogenase: asd (KUA23_20325).
Step 3: L-Aspartate 4-semialdehyde => L-2,4-Diaminobutanoate. L-Glutamate + L-Aspartate 4-semialdehyde <=> 2-Oxoglutarate + L-2,4-Diaminobutanoate (R06977, EC 2.6.1.76). Catalysed by diaminobutyrate-2-oxoglutarate transaminase: KUA23_21335.
Step 4: L-2,4-Diaminobutanoate => N(gamma)-Acetyldiaminobutyrate. Reaction R06978.
Step 5: N(gamma)-Acetyldiaminobutyrate => Ectoine. Reaction R06979.

Reaction sequence 6 (genes listed for only part of it)
Step 1: Pyruvate => (R)-2-Methylmalate. Reaction R07399.
Step 2: (R)-2-Methylmalate => 2-Methylmaleate. (R)-2-Methylmalate <=> 2-Methylmaleate + H2O (R03896, EC 4.2.1.35). Catalysed by 3-isopropylmalate/(R)-2-methylmalate dehydratase large subunit: leuC; 3-isopropylmalate/(R)-2-methylmalate dehydratase small subunit: leuD.
Step 3: 2-Methylmaleate => D-erythro-3-Methylmalate. 2-Methylmaleate + H2O <=> D-erythro-3-Methylmalate (R03898, EC 4.2.1.35). Catalysed by 3-isopropylmalate/(R)-2-methylmalate dehydratase large subunit: leuC; 3-isopropylmalate/(R)-2-methylmalate dehydratase small subunit: leuD.
Step 4: D-erythro-3-Methylmalate => 2-Oxobutanoate. 2-Oxobutanoate + CO2 + NADH + H+ <=> D-erythro-3-Methylmalate + NAD+ (R00994, EC 1.1.1.85). Catalysed by 3-isopropylmalate dehydrogenase: leuB.

Further reactions
- 2-Oxoglutarate <=> L-Glutamate. L-Alanine + 2-Oxoglutarate <=> Pyruvate + L-Glutamate (R00258, EC 2.6.1.2). Catalysed by alanine-synthesizing transaminase: KUA23_09000.
- Links 2-Oxoglutarate + L-Phenylalanine and L-Glutamate + Phenylpyruvate. L-Phenylalanine + 2-Oxoglutarate <=> Phenylpyruvate + L-Glutamate (R00694, EC 2.6.1.1). Catalysed by aspartate aminotransferase: KUA23_21745.
- Links 2-Oxoglutarate + L-Tyrosine and L-Glutamate + 3-(4-Hydroxyphenyl)pyruvate. L-Tyrosine + 2-Oxoglutarate <=> 3-(4-Hydroxyphenyl)pyruvate + L-Glutamate (R00734, EC 2.6.1.1). Catalysed by aspartate aminotransferase: KUA23_21745.
- 2-Oxoglutarate => Succinyl-CoA. 2-Oxoglutarate + CoA + NAD+ <=> Succinyl-CoA + CO2 + NADH + H+ (R08549, EC 1.2.1.105). Catalysed by dihydrolipoyl dehydrogenase: lpdA (KUA23_09415), lpdA (KUA23_19590); 2-oxoglutarate dehydrogenase E2 component (dihydrolipoamide succinyltransferase): odhB (KUA23_09410).
- 2-Oxoadipate => Glutaryl-CoA. 2-Oxoadipate + CoA + NAD+ <=> Glutaryl-CoA + CO2 + NADH + H+ (R01933, EC 1.2.1.-). Catalysed by dihydrolipoyl dehydrogenase: lpdA; 2-oxoglutarate dehydrogenase E2 component (dihydrolipoamide succinyltransferase): odhB.
- Pyruvate => Acetyl-CoA. Pyruvate + CoA + NAD+ <=> Acetyl-CoA + CO2 + NADH + H+ (R00209, EC 1.2.1.104). Catalysed by pyruvate dehydrogenase E1 component: aceE (KUA23_02355), mdeB (KUA23_13065), aceE (KUA23_19350); dihydrolipoyl dehydrogenase: lpdA; pyruvate dehydrogenase E2 component (dihydrolipoyllysine-residue acetyltransferase): aceF (KUA23_02350), KUA23_11970.
- 3-Methyl-2-oxobutanoic acid => 2-Methylpropanoyl-CoA. 3-Methyl-2-oxobutanoic acid + CoA + NAD+ <=> 2-Methylpropanoyl-CoA + CO2 + NADH + H+ (R01210, EC 1.2.1.25). Catalysed by dihydrolipoyl dehydrogenase: lpdA; 2-oxoisovalerate dehydrogenase E2 component (dihydrolipoyl transacylase): KUA23_19585.
- 2-Oxobutanoate <=> (S)-2-Aminobutanoate. (S)-2-Aminobutanoate + 2-Oxoglutarate <=> 2-Oxobutanoate + L-Glutamate (R10991, EC 2.6.1.42). Catalysed by branched-chain amino acid aminotransferase: KUA23_19595.
- (S)-3-Methyl-2-oxopentanoic acid => (S)-2-Methylbutanoyl-CoA. (S)-3-Methyl-2-oxopentanoic acid + CoA + NAD+ <=> (S)-2-Methylbutanoyl-CoA + CO2 + NADH + H+ (R03171, EC 1.2.1.25). Catalysed by dihydrolipoyl dehydrogenase: lpdA; 2-oxoisovalerate dehydrogenase E2 component (dihydrolipoyl transacylase): KUA23_19585.
- Oxaloacetate <=> L-Aspartate. L-Aspartate + 2-Oxoglutarate <=> Oxaloacetate + L-Glutamate (R00355, EC 2.6.1.1). Catalysed by aspartate aminotransferase: KUA23_21745.
- alpha-Isopropylmalate => (2R,3S)-3-Isopropylmalate. (2R,3S)-3-Isopropylmalate <=> alpha-Isopropylmalate (R10170, EC 4.2.1.33). Catalysed by 3-isopropylmalate/(R)-2-methylmalate dehydratase large subunit: leuC; 3-isopropylmalate/(R)-2-methylmalate dehydratase small subunit: leuD.
- (2R,3S)-3-Isopropylmalate => 4-Methyl-2-oxopentanoate. (2R,3S)-3-Isopropylmalate + NAD+ <=> 4-Methyl-2-oxopentanoate + CO2 + NADH + H+ (R10052, EC 1.1.1.85). Catalysed by 3-isopropylmalate dehydrogenase: leuB.
- 4-Methyl-2-oxopentanoate <=> L-Leucine. L-Leucine + 2-Oxoglutarate <=> 4-Methyl-2-oxopentanoate + L-Glutamate (R01090, EC 2.6.1.42). Catalysed by branched-chain amino acid aminotransferase: KUA23_19595.
- 4-Methyl-2-oxopentanoate => 3-Methylbutanoyl-CoA. 4-Methyl-2-oxopentanoate + CoA + NAD+ <=> 3-Methylbutanoyl-CoA + CO2 + NADH + H+ (R01651, EC 1.2.1.25). Catalysed by dihydrolipoyl dehydrogenase: lpdA; 2-oxoisovalerate dehydrogenase E2 component (dihydrolipoyl transacylase): KUA23_19585.
- 2-(2'-Methylthio)ethylmalic acid <=> 3-(2'-Methylthio)ethylmalic acid (R08620, EC 4.2.1.170). Catalysed by 3-isopropylmalate/(R)-2-methylmalate dehydratase large subunit: leuC.
- Links 2-Oxo-5-methylthiopentanoic acid and Homomethionine. 2-Oxo-5-methylthiopentanoic acid + L-Amino acid <=> Homomethionine + 2-Oxo acid (R08622, EC 2.6.1.-). Catalysed by branched-chain amino acid aminotransferase: KUA23_19595.
- 2-(3'-Methylthio)propylmalic acid <=> 3-(3'-Methylthio)propylmalic acid (R08624, EC 4.2.1.170). Catalysed by 3-isopropylmalate/(R)-2-methylmalate dehydratase large subunit: leuC.
- Links 2-Oxo-6-methylthiohexanoic acid and Dihomomethionine. 2-Oxo-6-methylthiohexanoic acid + L-Amino acid <=> Dihomomethionine + 2-Oxo acid (R08626, EC 2.6.1.-). Catalysed by branched-chain amino acid aminotransferase: KUA23_19595.
- 2-(4'-Methylthio)butylmalic acid <=> 3-(4'-Methylthio)butylmalic acid (R08628, EC 4.2.1.170). Catalysed by 3-isopropylmalate/(R)-2-methylmalate dehydratase large subunit: leuC.
- 2-(5'-Methylthio)pentylmalic acid <=> 3-(5'-Methylthio)pentylmalic acid (R08634, EC 4.2.1.170). Catalysed by 3-isopropylmalate/(R)-2-methylmalate dehydratase large subunit: leuC.
- 2-(6'-Methylthio)hexylmalic acid <=> 3-(6'-Methylthio)hexylmalic acid (R08641, EC 4.2.1.170). Catalysed by 3-isopropylmalate/(R)-2-methylmalate dehydratase large subunit: leuC.
- 2-(7'-Methylthio)heptylmalic acid <=> 3-(7'-Methylthio)heptylmalic acid (R08645, EC 4.2.1.170). Catalysed by 3-isopropylmalate/(R)-2-methylmalate dehydratase large subunit: leuC.

This pathway is 2-Oxocarboxylic acid metabolism - Pseudomonas pergaminensis.
KEGG pathway ppeg01210
Class: Pathway map

Modules complete in this genome
- Valine/isoleucine biosynthesis, pyruvate => valine / 2-oxobutanoate => isoleucine (M00019)
- Ornithine biosynthesis, glutamate => ornithine (M00028)
- Citrate cycle, first carbon oxidation, oxaloacetate => 2-oxoglutarate (M00010)
- Citrate cycle, second carbon oxidation, 2-oxoglutarate => oxaloacetate (M00011)
- Leucine biosynthesis, 2-oxoisovalerate => 2-oxoisocaproate (M00432)
- Pyruvate oxidation, pyruvate => acetyl-CoA (M00307)
